De Novo Triacylglycerol Biosynthesis TG(20:0/20:2(11Z,14Z)/22:1(13Z)) (SMP0091496, PW092516)

Organism: Rattus norvegicus
Category: Metabolic

Summary
A triglyceride (TG, triacylglycerol, TAG, or triacylglyceride) is an ester derived from glycerol and three fatty acids. Triglycerides are the main constituents of body fat in humans and other animals, as well as vegetable fat. They are also present in the blood to enable the bidirectional transference of adipose fat and blood glucose from the liver, and are a major component of human skin oils (Wikipedia). De novo biosynthesis of triglycerides is also known as the phosphatidic acid pathway, and it is mainly associated with the liver and adipose tissue. All membrane-localized enzymes are coloured dark green in the image. First, dihydroxyacetone phosphate (or glycerone phosphate) from glycolysis is used by the cytosolic enzyme glycerol-3-phosphate dehydrogenase [NAD(+)] to synthesize sn-glycerol 3-phosphate. Second, the mitochondrial outer membrane enzyme glycerol-3-phosphate acyltransferase esterifies an acyl-group to the sn-1 position of sn-glycerol 3-phosphate to form 1-acyl-sn-glycerol 3-phosphate (lysophosphatidic acid or LPA). The next three steps are localized to the endoplasmic reticulum membrane. The enzyme 1-acyl-sn-glycerol-3-phosphate acyltransferase converts LPA into phosphatidic acid (1,2-diacyl-sn-glycerol 3-phosphate) by esterifying an acyl-group to the sn-2 position of the glycerol backbone. Next, magnesium-dependent phosphatidate phosphatase catalyzes the conversion of phosphatidic acid into diacylglycerol. Last, the enzyme diacylglycerol O-acyltransferase synthesizes triacylglycerol from diacylglycerol and a fatty acyl-CoA.

Reactions
1. NADH + Dihydroxyacetone phosphate + Hydrogen Ion => NAD + Glycerol 3-phosphate; enzyme: Glycerol-3-phosphate dehydrogenase [NAD(+)], cytoplasmic (Gpd1l)
2. Eicosanoyl-CoA + Glycerol 3-phosphate => Coenzyme A + LPA(20:0/0:0); enzyme: Glycerol-3-phosphate acyltransferase 2, mitochondrial (Gpat2)
3. Transport: LPA(20:0/0:0) [Mitochondrial Outer Membrane] => LPA(20:0/0:0) [Endoplasmic Reticulum Membrane]
4. LPA(20:0/0:0) + Eicosadienoyl-CoA => Coenzyme A + PA(20:0/20:2(11Z,14Z)); enzyme: 1-acylglycerol-3-phosphate O-acyltransferase 1
5. Water + PA(20:0/20:2(11Z,14Z)) => DG(20:0/20:2(11Z,14Z)/0:0) + Phosphate; enzyme: Lipin 2
6. DG(20:0/20:2(11Z,14Z)/0:0) + Erucoyl-CoA => Coenzyme A + TG(20:0/20:2(11Z,14Z)/22:1(13Z)); enzyme: Diacylglycerol O-acyltransferase (Dgat1)

Linked pathways
Glycolysis via Dihydroxyacetone phosphate

Proteins
Glycerol-3-phosphate dehydrogenase [NAD(+)] (Gpd1l, D3ZAP9); Glycerol-3-phosphate acyltransferase 2, mitochondrial (Gpat2, D3ZI76); 1-acylglycerol-3-phosphate O-acyltransferase 1; Lipin 2; Diacylglycerol O-acyltransferase 1 (Dgat1, Q9ERM3)

Metabolites
Coenzyme A; DG(20:0/20:2(11Z,14Z)/0:0); Dihydroxyacetone phosphate; Eicosadienoyl-CoA; Eicosanoyl-CoA; Erucoyl-CoA; Glycerol 3-phosphate; Hydrogen Ion; LPA(20:0/0:0); NAD; NADH; PA(20:0/20:2(11Z,14Z)); Phosphate; TG(20:0/20:2(11Z,14Z)/22:1(13Z)); Water